One subsystem of hl2_transposed_filled_constrained (YahyaFarooqi/AntiGEM), a genome-scale metabolic model of Bacillus subtilis subsp. subtilis str. 168: 24 reactions and 24 genes.
The model file names no subsystems; reactions are grouped by the subsystem or pathway that their identifiers have in BiGG, VMH, KEGG or MetaCyc, so a group may be only a fragment of its pathway.

reaction | equation | compartment | EC | gene rule | PMID
4-amino-4-deoxychorismate synthase | Chorismate + L-Glutamine -> 4-amino-4-deoxychorismate + L-Glutamate | cytosol | 2.6.1.85 | pabB and pabA | -
4-aminobenzoate synthase | 4-amino-4-deoxychorismate -> 4-Aminobenzoate + H+ + Pyruvate | cytosol | 4.1.3.38 | pabC | -
1-deoxy-D-xylulose 5-phosphate synthase | Glyceraldehyde 3-phosphate + H+ + Pyruvate -> CO2 + 1-deoxy-D-xylulose 5-phosphate | cytosol | 2.2.1.7 | dxs | -
1-deoxy-D-xylulose reductoisomerase | 1-deoxy-D-xylulose 5-phosphate + H+ + NADPH -> 2-C-methyl-D-erythritol 4-phosphate + NADP+ | cytosol | 1.1.1.267 | dxr | -
2-C-methyl-D-erythritol 4-phosphate cytidylyltransferase | 2-C-methyl-D-erythritol 4-phosphate + CTP + H+ -> 4-(cytidine 5'-diphospho)-2-C-methyl-D-erythritol + Diphosphate | cytosol | 2.7.7.60 | ispD | -
4-(cytidine 5'-diphospho)-2-C-methyl-D-erythritol kinase | 4-(cytidine 5'-diphospho)-2-C-methyl-D-erythritol + ATP -> 2-phospho-4-(cytidine 5'-diphospho)-2-C-methyl-D-erythritol + ADP + H+ | cytosol | 2.7.1.148 | ispE | -
2-C-methyl-D-erythritol 2,4-cyclodiphosphate synthase | 2-phospho-4-(cytidine 5'-diphospho)-2-C-methyl-D-erythritol -> 2-C-methyl-D-erythritol 2,4-cyclodiphosphate + CMP | cytosol | 4.6.1.12 | ispF | -
2C-methyl-D-erythritol 2,4 cyclodiphosphate dehydratase | 2-C-methyl-D-erythritol 2,4-cyclodiphosphate + NADH -> 1-hydroxy-2-methyl-2-(E)-butenyl 4-diphosphate + H2O + NAD+ | cytosol | - | ispG | -
1-hydroxy-2-methyl-2-(E)-butenyl 4-diphosphate reductase (dmpp) | 1-hydroxy-2-methyl-2-(E)-butenyl 4-diphosphate + H+ + NADH -> Dimethylallyl diphosphate + H2O + NAD+ | cytosol | 1.17.1.2 | ispH | -
Dimethylallyltranstransferase | Dimethylallyl diphosphate + Isopentenyl diphosphate -> Geranyl diphosphate + Diphosphate | cytosol | 2.5.1.1 | ispA | -
Geranyltranstransferase | Geranyl diphosphate + Isopentenyl diphosphate -> Farnesyl diphosphate + Diphosphate | cytosol | 2.5.1.10 | ispA | -
1-hydroxy-2-methyl-2-(E)-butenyl 4-diphosphate reductase (ipdp) | 1-hydroxy-2-methyl-2-(E)-butenyl 4-diphosphate + H+ + NADH -> H2O + Isopentenyl diphosphate + NAD+ | cytosol | 1.17.1.2 | ispH | -
Dihydrofolate synthase | ATP + Dihydropteroate + L-Glutamate -> ADP + 7,8-Dihydrofolate + H+ + Phosphate | cytosol | 6.3.2.12, 6.3.2.17 | folC | -
Dihydrofolate reductase | 7,8-Dihydrofolate + H+ + NADPH <-> NADP+ + 5,6,7,8-Tetrahydrofolate | cytosol | 1.5.1.3 | dfrA | -
L-aspartate oxidase | L-Aspartate + O2 -> Hydrogen peroxide + H+ + Iminoaspartate | cytosol | 1.4.3.16 | nadB | -
Quinolinate synthase | Dihydroxyacetone phosphate + Iminoaspartate -> 2 H2O + Phosphate + Quinolinate | cytosol | 2.5.1.72 | nadA | -
Nicotinate-nucleotide diphosphorylase (carboxylating) | 2 H+ + 5-Phospho-alpha-D-ribose 1-diphosphate + Quinolinate -> CO2 + Nicotinate D-ribonucleotide + Diphosphate | cytosol | 2.4.2.19 | nadC | -
GTP cyclohydrolase I | GTP + H2O -> 2-Amino-4-hydroxy-6-(erythro-1,2,3-trihydroxypropyl)dihydropteridine triphosphate + Formate + H+ | cytosol | 3.5.4.16 | folEA | -
NAD kinase | ATP + NAD+ -> ADP + H+ + NADP+ | cytosol | 2.7.1.23 | ppnKA | -
NAD synthase (nh3) | ATP + Deamino-NAD+ + Ammonium -> AMP + H+ + NAD+ + Diphosphate | cytosol | 6.3.5.1, 6.3.1.5 | nadE | -
O-succinylbenzoate-CoA synthase | 2-Succinyl-6-hydroxy-2,4-cyclohexadiene-1-carboxylate -> H2O + O-Succinylbenzoate | cytosol | 4.2.1.113 | menC | -
O-succinylbenzoate-CoA ligase | ATP + CoA + O-Succinylbenzoate -> AMP + Diphosphate + O-Succinylbenzoyl-CoA | cytosol | 6.2.1.26 | menE | -
Naphthoate synthase | O-Succinylbenzoyl-CoA -> CoA + 1,4-Dihydroxy-2-naphthoate | cytosol | 4.1.3.36 | menB | -
Isochorismate synthase | Chorismate <-> Isochorismate | cytosol | 5.4.4.2 | menF or dhbC | -

Subsystem: Cofactor and Prosthetic Group Biosynthesis